# Carbapenem biosynthesis - Brucella sp. JSBI001
KEGG pathway bruc00332
Organism: Brucella sp. JSBI001 (Prokaryotes > Bacteria > Alphaproteobacteria > Brucella)
The steps and any description are KEGG's general ones. This genome's genes are matched to them by orthology.
Only part of this genome's gene assignments is listed here.
Class: Metabolism > Biosynthesis of other secondary metabolites

Carbapenems are broad-spectrum beta-lactam antibiotics, which are often considered as the antibiotics of last resort. A naturally occurring carbapenem, thienamycin, was first discovered in Streptomyces cattleya. This diagram shows how a simple carbapenem, carbapenem-3-carboxylate, is synthesized from malonyl-CoA and pyrroline-5-carboxylate. For structurally complex carbapenems, such as thienamycin, olivanic acid, epi-thienamycin and carbapenems of the OA-6129 group, uncertainty remains about the mechanism and timing for the inversion of the C-5 carbapenam bridgehead, the desaturation of the C-2/C-3 bond and the attachment of the C-2 and C-6 side chains.

## Reactions
L-Glutamate => L-Glutamyl 5-phosphate. ATP + L-Glutamate <=> ADP + L-Glutamyl 5-phosphate (R00239, EC 2.7.2.11). Catalysed by glutamate 5-kinase: proB (LJ361_21330).
